One subsystem of AGORA2 Bacillus cereus HuB1 1, a genome-scale metabolic model of Bacillus cereus HuB1 1, version 2.01: 3 reactions and 8 genes.

- Geranyl diphosphate + Water <-> (3R)-Linalool + Diphosphate in the cytosol. geranyl-diphosphate diphosphate-lyase [(3R)-linalool-forming], encoded by WP_000684765.1 or IGE_RS20315.
- Water + Nicotinamide adenine dinucleotide + trans-Citral <-> Geranic acid + 2 proton + Nicotinamide adenine dinucleotide - reduced in the cytosol. geranial:NAD+ oxidoreductase, encoded by WP_000591711.1 or WP_000414846.1 or IGE_RS16555 or IGE_RS09630.
- 3-Hydroxy-5-methylhex-4-enoyl-CoA + Nicotinamide adenine dinucleotide <-> 5-Methyl-3-oxo-4-hexenoyl-CoA + proton + Nicotinamide adenine dinucleotide - reduced in the cytosol. 3-hydroxy-5-methylhex-4-enoyl-CoA:NAD+ oxidoreductase, encoded by WP_000486360.1 or IGE_RS03715.

Genes: WP_000684765.1, IGE_RS20315, WP_000591711.1, WP_000414846.1, IGE_RS16555, IGE_RS09630, WP_000486360.1, IGE_RS03715

Subsystem: Geraniol degradation